KBase model GCF_000319575.2: Ubiquinone and other terpenoid-quinone biosynthesis
Organism: Spiribacter salinus M19-40
14 reactions and 12 genes.
The model file names no subsystems; reactions are grouped by the subsystem or pathway that their identifiers have in BiGG, VMH, KEGG or MetaCyc, so a group may be only a fragment of its pathway.

reaction | equation | compartment | EC | gene rule | PMID
L-Tyrosine:2-oxoglutarate aminotransferase | 2-Oxoglutarate + L-Tyrosine ⇌ L-Glutamate + p-hydroxyphenylpyruvate | cytosol | 2.6.1.1, 2.6.1.5, 2.6.1.57 | (SPISAL_RS04435 and SPISAL_RS03525 and SPISAL_RS02420) or SPISAL_RS05865 | -
chorismate pyruvate-lyase (4-hydroxybenzoate-forming) | Chorismate → Pyruvate + 4-Hydroxybenzoate | cytosol | 4.1.3.40 | SPISAL_RS01470 | -
solanesyl-diphosphate:4-hydroxybenzoate nonaprenyltransferase | 4-Hydroxybenzoate + Solanesyl diphosphate ⇌ PPi + H+ + Nonaprenyl-4-hydroxybenzoate | cytosol | 2.5.1.39 | SPISAL_RS01475 | -
all-trans-octaprenyl-diphosphate:4-hydroxybenzoate 3-octaprenyltransferase | 4-Hydroxybenzoate + Farnesylfarnesylgeraniol → PPi + H+ + 3-Octaprenyl-4-hydroxybenzoate | cytosol | 2.5.1.-, 2.5.1.39 | SPISAL_RS01475 | -
3-octaprenyl-4-hydroxybenzoate carboxy-lyase | H+ + 3-Octaprenyl-4-hydroxybenzoate → CO2 + 2-Octaprenylphenol | cytosol | 4.1.1.- | SPISAL_RS01270 or SPISAL_RS07960 | -
rxn03394 | NADPH + O2 + H+ + 2-Octaprenylphenol → H2O + NADP + 2-Octaprenyl-6-hydroxyphenol | cytosol | 1.14.13.- | SPISAL_RS00090 | -
S-adenosyl-L-methionine:3-(all-trans-octaprenyl)benzene-1,2-diol 2-O-methyltransferase | S-Adenosyl-L-methionine + 2-Octaprenyl-6-hydroxyphenol ⇌ S-Adenosyl-homocysteine + H+ + 2-Octaprenyl-6-methoxyphenol | cytosol | 2.1.1.222 | SPISAL_RS03390 and SPISAL_RS06215 | -
3-demethylubiquinone-9 3-o-methyltransferase | S-Adenosyl-L-methionine + 2-Octaprenyl-3-methyl-5-hydroxy-6-methoxy-1,4-benzoquinone ⇌ S-Adenosyl-homocysteine + H+ + Ubiquinone-8 | cytosol | 2.1.1.64 | SPISAL_RS03390 and SPISAL_RS06215 | -
rxn03397_c0 | S-Adenosyl-L-methionine + 2-Octaprenyl-6-methoxy-1,4-benzoquinone → S-Adenosyl-homocysteine + H+ + 2-Octaprenyl-3-methyl-6-methoxy-1,4-benzoquinone | cytosol | 2.1.1.201 | - | -
2-Octaprenyl-3-methyl-6-methoxy-1,4-benzoquinone ,NADPH2:oxygen oxidoreductase | NADPH + O2 + H+ + 2-Octaprenyl-3-methyl-6-methoxy-1,4-benzoquinone → H2O + NADP + 2-Octaprenyl-3-methyl-5-hydroxy-6-methoxy-1,4-benzoquinone | cytosol | 1.14.13.- | SPISAL_RS05745 | -
Chorismate hydroxymutase | Chorismate → Isochorismate | cytosol | 5.4.4.2, 5.4.99.6 | - | -
(1R,6R)-6-hydroxy-2-succinylcyclohexa-2,4-diene-1-carboxylate hydrolyase (2-succinylbenzoate-forming) | SHCHC → H2O + Succinylbenzoate | cytosol | 4.2.1.113 | - | -
O-Succinylbenzoate:CoA ligase (AMP-forming) | ATP + CoA + Succinylbenzoate → PPi + AMP + H+ + Succinylbenzoyl-CoA | cytosol | 6.2.1.26 | - | -
O-Succinylbenzoyl-CoA 1,4-dihydroxy-2-naphthoate-lyase | Succinylbenzoyl-CoA → CoA + 1-4-Dihydroxy-2-naphthoate | cytosol | 4.1.3.36 | - | -